# Fatty acid biosynthesis - Streptococcus agalactiae A909 (serotype Ia)
KEGG pathway sak00061
Organism: Streptococcus agalactiae A909 (serotype Ia) (Prokaryotes > Bacteria > Bacilli > Streptococcus)
Genes are placed on KEGG's reference pathway by orthology. The organism may not use every step.
Class: Metabolism > Lipid metabolism

[Fatty acid biosynthesis, elongation (module M00083, complete in this genome)]
(1) Acetyl-[acyl-carrier protein] + Malonyl-[acyl-carrier protein] => Acetoacetyl-[acp]. Acetyl-[acyl-carrier protein] + Malonyl-[acyl-carrier protein] <=> Acetoacetyl-[acp] + CO2 + Acyl-carrier protein (R04355, EC 2.3.1.179). Catalysed by 3-oxoacyl-[acyl-carrier-protein] synthase II: fabF (SAK_0423).
(2) Acetoacetyl-[acp] <=> (3R)-3-Hydroxybutanoyl-[acyl-carrier protein]. (3R)-3-Hydroxybutanoyl-[acyl-carrier protein] + NADP+ <=> Acetoacetyl-[acp] + NADPH + H+ (R04533, EC 1.1.1.100). Catalysed by 3-oxoacyl-[acyl-carrier protein] reductase: fabG (SAK_0422), SAK_1566.
(3) (3R)-3-Hydroxybutanoyl-[acyl-carrier protein] <=> But-2-enoyl-[acyl-carrier protein]. (3R)-3-Hydroxybutanoyl-[acyl-carrier protein] <=> But-2-enoyl-[acyl-carrier protein] + H2O (R04428, EC 4.2.1.59). Catalysed by 3-hydroxyacyl-[acyl-carrier-protein] dehydratase: fabZ (SAK_0425), cylZ (SAK_0794).
(4) But-2-enoyl-[acyl-carrier protein] <=> Butyryl-[acp]. Butyryl-[acp] + NAD+ <=> But-2-enoyl-[acyl-carrier protein] + NADH + H+ (R04429, EC 1.3.1.9). Catalysed by enoyl-[acyl-carrier protein] reductase II: fabK (SAK_0420).
(5) Butyryl-[acp] + Malonyl-[acyl-carrier protein] => 3-Oxohexanoyl-[acp]. Butyryl-[acp] + Malonyl-[acyl-carrier protein] <=> 3-Oxohexanoyl-[acp] + CO2 + Acyl-carrier protein (R04952, EC 2.3.1.179). Catalysed by 3-oxoacyl-[acyl-carrier-protein] synthase II: fabF.
(6) 3-Oxohexanoyl-[acp] <=> (3R)-3-Hydroxyhexanoyl-[acyl-carrier protein]. (3R)-3-Hydroxyhexanoyl-[acyl-carrier protein] + NADP+ <=> 3-Oxohexanoyl-[acp] + NADPH + H+ (R04953, EC 1.1.1.100). Catalysed by 3-oxoacyl-[acyl-carrier protein] reductase: fabG, SAK_1566.
(7) (3R)-3-Hydroxyhexanoyl-[acyl-carrier protein] <=> trans-Hex-2-enoyl-[acp]. (3R)-3-Hydroxyhexanoyl-[acyl-carrier protein] <=> trans-Hex-2-enoyl-[acp] + H2O (R04954, EC 4.2.1.59). Catalysed by 3-hydroxyacyl-[acyl-carrier-protein] dehydratase: fabZ, cylZ.
(8) trans-Hex-2-enoyl-[acp] <=> Hexanoyl-[acp]. Hexanoyl-[acp] + NAD+ <=> trans-Hex-2-enoyl-[acp] + NADH + H+ (R04955, EC 1.3.1.9). Catalysed by enoyl-[acyl-carrier protein] reductase II: fabK.
(9) Hexanoyl-[acp] + Malonyl-[acyl-carrier protein] => 3-Oxooctanoyl-[acp]. Hexanoyl-[acp] + Malonyl-[acyl-carrier protein] <=> 3-Oxooctanoyl-[acp] + CO2 + Acyl-carrier protein (R04957, EC 2.3.1.179). Catalysed by 3-oxoacyl-[acyl-carrier-protein] synthase II: fabF.
(10) 3-Oxooctanoyl-[acp] <=> (3R)-3-Hydroxyoctanoyl-[acyl-carrier protein]. (3R)-3-Hydroxyoctanoyl-[acyl-carrier protein] + NADP+ <=> 3-Oxooctanoyl-[acp] + NADPH + H+ (R04536, EC 1.1.1.100). Catalysed by 3-oxoacyl-[acyl-carrier protein] reductase: fabG, SAK_1566.
(11) (3R)-3-Hydroxyoctanoyl-[acyl-carrier protein] <=> trans-Oct-2-enoyl-[acp]. (3R)-3-Hydroxyoctanoyl-[acyl-carrier protein] <=> trans-Oct-2-enoyl-[acp] + H2O (R04537, EC 4.2.1.59). Catalysed by 3-hydroxyacyl-[acyl-carrier-protein] dehydratase: fabZ, cylZ.
(12) trans-Oct-2-enoyl-[acp] <=> Octanoyl-[acp]. Octanoyl-[acp] + NAD+ <=> trans-Oct-2-enoyl-[acp] + NADH + H+ (R04958, EC 1.3.1.9). Catalysed by enoyl-[acyl-carrier protein] reductase II: fabK.
(13) Octanoyl-[acp] + Malonyl-[acyl-carrier protein] => 3-Oxodecanoyl-[acp]. Octanoyl-[acp] + Malonyl-[acyl-carrier protein] <=> 3-Oxodecanoyl-[acp] + CO2 + Acyl-carrier protein (R04960, EC 2.3.1.179). Catalysed by 3-oxoacyl-[acyl-carrier-protein] synthase II: fabF.
(14) 3-Oxodecanoyl-[acp] <=> (3R)-3-Hydroxydecanoyl-[acyl-carrier protein]. (3R)-3-Hydroxydecanoyl-[acyl-carrier protein] + NADP+ <=> 3-Oxodecanoyl-[acp] + NADPH (R04534, EC 1.1.1.100). Catalysed by 3-oxoacyl-[acyl-carrier protein] reductase: fabG, SAK_1566.
(15) (3R)-3-Hydroxydecanoyl-[acyl-carrier protein] <=> trans-Dec-2-enoyl-[acp]. (3R)-3-Hydroxydecanoyl-[acyl-carrier protein] <=> trans-Dec-2-enoyl-[acp] + H2O (R04535, EC 4.2.1.59). Catalysed by 3-hydroxyacyl-[acyl-carrier-protein] dehydratase: fabZ, cylZ.
(16) trans-Dec-2-enoyl-[acp] <=> Decanoyl-[acp]. Decanoyl-[acp] + NAD+ <=> trans-Dec-2-enoyl-[acp] + NADH + H+ (R04961, EC 1.3.1.9). Catalysed by enoyl-[acyl-carrier protein] reductase II: fabK.
(17) Decanoyl-[acp] + Malonyl-[acyl-carrier protein] => 3-Oxododecanoyl-[acp]. Decanoyl-[acp] + Malonyl-[acyl-carrier protein] <=> 3-Oxododecanoyl-[acp] + CO2 + Acyl-carrier protein (R04963, EC 2.3.1.179). Catalysed by 3-oxoacyl-[acyl-carrier-protein] synthase II: fabF.
(18) 3-Oxododecanoyl-[acp] <=> (3R)-3-Hydroxydodecanoyl-[acyl-carrier protein]. (3R)-3-Hydroxydodecanoyl-[acyl-carrier protein] + NADP+ <=> 3-Oxododecanoyl-[acp] + NADPH + H+ (R04964, EC 1.1.1.100). Catalysed by 3-oxoacyl-[acyl-carrier protein] reductase: fabG, SAK_1566.
(19) (3R)-3-Hydroxydodecanoyl-[acyl-carrier protein] <=> trans-Dodec-2-enoyl-[acp]. (3R)-3-Hydroxydodecanoyl-[acyl-carrier protein] <=> trans-Dodec-2-enoyl-[acp] + H2O (R04965, EC 4.2.1.59). Catalysed by 3-hydroxyacyl-[acyl-carrier-protein] dehydratase: fabZ, cylZ.
(20) trans-Dodec-2-enoyl-[acp] <=> Dodecanoyl-[acyl-carrier protein]. Dodecanoyl-[acyl-carrier protein] + NAD+ <=> trans-Dodec-2-enoyl-[acp] + NADH + H+ (R04724, EC 1.3.1.9). Catalysed by enoyl-[acyl-carrier protein] reductase II: fabK.
(21) Dodecanoyl-[acyl-carrier protein] + Malonyl-[acyl-carrier protein] => 3-Oxotetradecanoyl-[acp]. Dodecanoyl-[acyl-carrier protein] + Malonyl-[acyl-carrier protein] <=> 3-Oxotetradecanoyl-[acp] + CO2 + Acyl-carrier protein (R04726, EC 2.3.1.179). Catalysed by 3-oxoacyl-[acyl-carrier-protein] synthase II: fabF.
(22) 3-Oxotetradecanoyl-[acp] <=> (3R)-3-Hydroxytetradecanoyl-[acyl-carrier protein]. (3R)-3-Hydroxytetradecanoyl-[acyl-carrier protein] + NADP+ <=> 3-Oxotetradecanoyl-[acp] + NADPH + H+ (R04566, EC 1.1.1.100). Catalysed by 3-oxoacyl-[acyl-carrier protein] reductase: fabG, SAK_1566.
(23) (3R)-3-Hydroxytetradecanoyl-[acyl-carrier protein] <=> trans-Tetradec-2-enoyl-[acp]. (3R)-3-Hydroxytetradecanoyl-[acyl-carrier protein] <=> trans-Tetradec-2-enoyl-[acp] + H2O (R04568, EC 4.2.1.59). Catalysed by 3-hydroxyacyl-[acyl-carrier-protein] dehydratase: fabZ, cylZ.
(24) trans-Tetradec-2-enoyl-[acp] <=> Tetradecanoyl-[acp]. Tetradecanoyl-[acp] + NAD+ <=> trans-Tetradec-2-enoyl-[acp] + NADH + H+ (R04966, EC 1.3.1.9). Catalysed by enoyl-[acyl-carrier protein] reductase II: fabK.
(25) Tetradecanoyl-[acp] + Malonyl-[acyl-carrier protein] => 3-Oxohexadecanoyl-[acp]. Tetradecanoyl-[acp] + Malonyl-[acyl-carrier protein] <=> 3-Oxohexadecanoyl-[acp] + CO2 + Acyl-carrier protein (R04968, EC 2.3.1.179). Catalysed by 3-oxoacyl-[acyl-carrier-protein] synthase II: fabF.
(26) 3-Oxohexadecanoyl-[acp] <=> (3R)-3-Hydroxypalmitoyl-[acyl-carrier protein]. (3R)-3-Hydroxypalmitoyl-[acyl-carrier protein] + NADP+ <=> 3-Oxohexadecanoyl-[acp] + NADPH + H+ (R04543, EC 1.1.1.100). Catalysed by 3-oxoacyl-[acyl-carrier protein] reductase: fabG, SAK_1566.
(27) (3R)-3-Hydroxypalmitoyl-[acyl-carrier protein] <=> trans-Hexadec-2-enoyl-[acp]. (3R)-3-Hydroxypalmitoyl-[acyl-carrier protein] <=> trans-Hexadec-2-enoyl-[acp] + H2O (R04544, EC 4.2.1.59). Catalysed by 3-hydroxyacyl-[acyl-carrier-protein] dehydratase: fabZ, cylZ.
(28) trans-Hexadec-2-enoyl-[acp] <=> Hexadecanoyl-[acp]. Hexadecanoyl-[acp] + NAD+ <=> trans-Hexadec-2-enoyl-[acp] + NADH + H+ (R04969, EC 1.3.1.9). Catalysed by enoyl-[acyl-carrier protein] reductase II: fabK.

[Fatty acid biosynthesis, initiation (module M00082, complete in this genome)]
(1) Acetyl-CoA <=> Malonyl-CoA. ATP + Acetyl-CoA + HCO3- <=> ADP + Orthophosphate + Malonyl-CoA (R00742, EC 6.4.1.2). Catalysed by acetyl-CoA carboxylase, biotin carboxylase subunit: accC (SAK_0426); acetyl-CoA carboxylase carboxyl transferase subunit alpha: accA (SAK_0428); acetyl-CoA carboxylase carboxyl transferase subunit beta: accD (SAK_0427); acetyl-CoA carboxylase biotin carboxyl carrier protein: accB (SAK_0424).
(2) Malonyl-CoA => Malonyl-[acyl-carrier protein]. Malonyl-CoA + Acyl-carrier protein <=> CoA + Malonyl-[acyl-carrier protein] (R01626, EC 2.3.1.39). Catalysed by [acyl-carrier-protein] S-malonyltransferase: fabD (SAK_0421).
(3) From the substrate of step 1: Acetyl-CoA => Acetyl-[acyl-carrier protein]. Reaction R01624. No gene is listed for this step.
(4) Acetyl-[acyl-carrier protein] + Malonyl-[acyl-carrier protein] => Acetoacetyl-[acp]. Reaction R04355 (fabF), as in step 1 of module M00083.
Alternative to steps 3-4: Acetyl-CoA + Malonyl-[acyl-carrier protein] => Acetoacetyl-[acp]. Acetyl-CoA + Malonyl-[acyl-carrier protein] <=> Acetoacetyl-[acp] + CoA + CO2 (R10707, EC 2.3.1.180). Catalysed by 3-oxoacyl-[acyl-carrier-protein] synthase III: fabH (SAK_0418).

[Further reactions]
Acyl-[acyl-carrier protein] + Malonyl-[acyl-carrier protein] => 3-Oxoacyl-[acyl-carrier protein]. Acyl-[acyl-carrier protein] + Malonyl-[acyl-carrier protein] <=> 3-Oxoacyl-[acyl-carrier protein] + CO2 + Acyl-carrier protein (R02768, EC 2.3.1.179). Catalysed by 3-oxoacyl-[acyl-carrier-protein] synthase II: fabF.
3-Oxoacyl-[acyl-carrier protein] <=> (3R)-3-Hydroxyacyl-[acyl-carrier protein]. (3R)-3-Hydroxyacyl-[acyl-carrier protein] + NADP+ <=> 3-Oxoacyl-[acyl-carrier protein] + NADPH + H+ (R02767, EC 1.1.1.100). Catalysed by 3-oxoacyl-[acyl-carrier protein] reductase: fabG, SAK_1566.
(3R)-3-Hydroxyacyl-[acyl-carrier protein] <=> trans-2,3-Dehydroacyl-[acyl-carrier protein]. (3R)-3-Hydroxyacyl-[acyl-carrier protein] <=> trans-2,3-Dehydroacyl-[acyl-carrier protein] + H2O (R10208, EC 4.2.1.59). Catalysed by 3-hydroxyacyl-[acyl-carrier-protein] dehydratase: fabZ, cylZ.
trans-2,3-Dehydroacyl-[acyl-carrier protein] <=> Acyl-[acyl-carrier protein]. Acyl-[acyl-carrier protein] + NAD+ <=> trans-2,3-Dehydroacyl-[acyl-carrier protein] + NADH + H+ (R01403, EC 1.3.1.9). Catalysed by enoyl-[acyl-carrier protein] reductase II: fabK.
Hexadecanoyl-[acp] + Malonyl-[acyl-carrier protein] => 3-Oxostearoyl-[acp]. Hexadecanoyl-[acp] + Malonyl-[acyl-carrier protein] <=> 3-Oxostearoyl-[acp] + Acyl-carrier protein + CO2 (R07762, EC 2.3.1.179). Catalysed by 3-oxoacyl-[acyl-carrier-protein] synthase II: fabF.
3-Oxostearoyl-[acp] <=> (3R)-3-Hydroxyoctadecanoyl-[acyl-carrier protein]. 3-Oxostearoyl-[acp] + NADPH + H+ <=> (3R)-3-Hydroxyoctadecanoyl-[acyl-carrier protein] + NADP+ (R07763, EC 1.1.1.100). Catalysed by 3-oxoacyl-[acyl-carrier protein] reductase: fabG, SAK_1566.
(3R)-3-Hydroxyoctadecanoyl-[acyl-carrier protein] <=> (2E)-Octadecenoyl-[acp]. (3R)-3-Hydroxyoctadecanoyl-[acyl-carrier protein] <=> (2E)-Octadecenoyl-[acp] + H2O (R07764, EC 2.3.1.-, 4.2.1.-). Catalysed by 3-hydroxyacyl-[acyl-carrier-protein] dehydratase: fabZ, cylZ.
(2E)-Octadecenoyl-[acp] <=> Octadecanoyl-[acyl-carrier protein]. (2E)-Octadecenoyl-[acp] + NADH + H+ <=> Octadecanoyl-[acyl-carrier protein] + NAD+ (R07765, EC 1.3.1.9). Catalysed by enoyl-[acyl-carrier protein] reductase II: fabK.
trans-Dec-2-enoyl-[acp] <=> cis-Dec-3-enoyl-[acp] (R07639, EC 5.3.3.14). Catalysed by trans-2-decenoyl-[acyl-carrier protein] isomerase: SAK_0416.

[Other genes on the map]
SAK_0056: acyl carrier protein, putative [K02078]
acpP (SAK_0419): acyl carrier protein [K02078]
SAK_0793: acyl carrier protein [K02078]

[Modules complete in this genome]
Fatty acid biosynthesis, initiation (M00082)
Fatty acid biosynthesis, elongation (M00083)
